De Novo Triacylglycerol Biosynthesis TG(18:2(9Z,12Z)/18:3(9Z,12Z,15Z)/18:4(6Z,9Z,12Z,15Z)) (SMP0090693, PW091713)

Organism: Rattus norvegicus
Category: Metabolic

Summary
A triglyceride (TG, triacylglycerol, TAG, or triacylglyceride) is an ester derived from glycerol and three fatty acids. Triglycerides are the main constituents of body fat in humans and other animals, as well as vegetable fat. They are also present in the blood to enable the bidirectional transference of adipose fat and blood glucose from the liver, and are a major component of human skin oils (Wikipedia). De novo biosynthesis of triglycerides is also known as the phosphatidic acid pathway, and it is mainly associated with the liver and adipose tissue. All membrane-localized enzymes are coloured dark green in the image. First, dihydroxyacetone phosphate (or glycerone phosphate) from glycolysis is used by the cytosolic enzyme glycerol-3-phosphate dehydrogenase [NAD(+)] to synthesize sn-glycerol 3-phosphate. Second, the mitochondrial outer membrane enzyme glycerol-3-phosphate acyltransferase esterifies an acyl-group to the sn-1 position of sn-glycerol 3-phosphate to form 1-acyl-sn-glycerol 3-phosphate (lysophosphatidic acid or LPA). The next three steps are localized to the endoplasmic reticulum membrane. The enzyme 1-acyl-sn-glycerol-3-phosphate acyltransferase converts LPA into phosphatidic acid (1,2-diacyl-sn-glycerol 3-phosphate) by esterifying an acyl-group to the sn-2 position of the glycerol backbone. Next, magnesium-dependent phosphatidate phosphatase catalyzes the conversion of phosphatidic acid into diacylglycerol. Last, the enzyme diacylglycerol O-acyltransferase synthesizes triacylglycerol from diacylglycerol and a fatty acyl-CoA.

Reactions and transport
1. NADH + Dihydroxyacetone phosphate + Hydrogen Ion => NAD + Glycerol 3-phosphate; catalysed by Glycerol-3-phosphate dehydrogenase [NAD(+)], cytoplasmic (Gpd1l)
2. Linoleoyl-CoA + Glycerol 3-phosphate => Coenzyme A + LPA(18:2(9Z,12Z)/0:0); catalysed by Glycerol-3-phosphate acyltransferase 2, mitochondrial (Gpat2)
3. Transport: LPA(18:2(9Z,12Z)/0:0) [Mitochondrial Outer Membrane] => LPA(18:2(9Z,12Z)/0:0) [Endoplasmic Reticulum Membrane]
4. alpha-Linolenoyl-CoA + LPA(18:2(9Z,12Z)/0:0) => Coenzyme A + PA(18:2(9Z,12Z)/18:3(9Z,12Z,15Z)); catalysed by 1-acylglycerol-3-phosphate O-acyltransferase 1
5. PA(18:2(9Z,12Z)/18:3(9Z,12Z,15Z)) + Water => DG(18:2(9Z,12Z)/18:3(9Z,12Z,15Z)/0:0) + Phosphate; catalysed by Lipin 2
6. DG(18:2(9Z,12Z)/18:3(9Z,12Z,15Z)/0:0) + Stearidonoyl-CoA => Coenzyme A + TG(18:2(9Z,12Z)/18:3(9Z,12Z,15Z)/18:4(6Z,9Z,12Z,15Z)); catalysed by Diacylglycerol O-acyltransferase (Dgat1)

Linked pathways
Glycolysis via Dihydroxyacetone phosphate

Proteins
Glycerol-3-phosphate dehydrogenase [NAD(+)] (Gpd1l, D3ZAP9); Glycerol-3-phosphate acyltransferase 2, mitochondrial (Gpat2, D3ZI76); 1-acylglycerol-3-phosphate O-acyltransferase 1; Lipin 2; Diacylglycerol O-acyltransferase 1 (Dgat1, Q9ERM3)

Metabolites
Coenzyme A; DG(18:2(9Z,12Z)/18:3(9Z,12Z,15Z)/0:0); Dihydroxyacetone phosphate; Glycerol 3-phosphate; Hydrogen Ion; LPA(18:2(9Z,12Z)/0:0); Linoleoyl-CoA; NAD; NADH; PA(18:2(9Z,12Z)/18:3(9Z,12Z,15Z)); Phosphate; Stearidonoyl-CoA; TG(18:2(9Z,12Z)/18:3(9Z,12Z,15Z)/18:4(6Z,9Z,12Z,15Z)); Water; alpha-Linolenoyl-CoA